Cofactor and Prosthetic Group Biosynthesis, FeS clusters metabolism in an organism or community that the file does not name
Subsystem of CP020100 (sDiegoMart/coralme), a genome-scale metabolic model of an organism or community that the file does not name. It holds 3 reactions and 4 genes.
The model file names no subsystems; reactions are grouped by the subsystem or pathway that their identifiers have in BiGG, VMH, KEGG or MetaCyc, so a group may be only a fragment of its pathway.

1. ISC 2Fe 2S Synthesis (I2FE2SSfdx), EC 2.8.1.7
   2 Fe2+ + IscU scaffold protein + 2 IscS with bound sulfur + 2 Ferredoxin oxided form 2Fe 2S → 4 H+ + IscU with bound [2Fe-2S] cluster + 2 IscS sulfur acceptor protein + 2 Ferredoxin oxided form 2Fe 2S  (cytosol)
   Genes: G_PA14_14800 and G_PA14_14750 and G_PA14_14730 and G_PA14_14740

2. ISC 2Fe 2S Synthesis II (I2FE2SS2fdx), EC 2.8.1.7
   2 Fe2+ + IscU with bound [2Fe-2S] cluster + 2 IscS with bound sulfur + 2 Ferredoxin oxided form 2Fe 2S → 4 H+ + 2 IscS sulfur acceptor protein + IscU with two bound [2Fe-2S] clusters + 2 Ferredoxin oxided form 2Fe 2S  (cytosol)
   Genes: G_PA14_14800 and G_PA14_14750 and G_PA14_14730 and G_PA14_14740

3. ISC 4Fe 4S Reduction (I4FE4SRfdx)
   4 H+ + IscU with two bound [2Fe-2S] clusters + 2 Ferredoxin oxided form 2Fe 2S → IscU with bound [4Fe-4S] cluster + 2 Ferredoxin oxided form 2Fe 2S  (cytosol)
   Genes: G_PA14_14800 and G_PA14_14740